Citric Acid Cycle in Escherichia coli (genome 562.15193)
Subsystem of BiGGr 562_15193, a genome-scale metabolic model of Escherichia coli (genome 562.15193). It holds 14 reactions and 22 genes.

- 2-demethylmenaquinol-8 + fumarate(2-) -> 2-demethylmenaquinone-8 + succinate(2-) in the cytosol. fumarate reductase (EC 1.3.99.1), encoded by EGCKKBID_03228 and EGCKKBID_03227 and EGCKKBID_03229 and EGCKKBID_03230.
- ATP(4-) + coenzyme A(4-) + succinate(2-) <-> ADP(3-) + phosphate + succinyl-CoA(5-) in the cytosol. succinyl-CoA synthetase (ADP-forming) (EC 6.2.1.5), encoded by EGCKKBID_04251 and EGCKKBID_04250.
- fumarate(2-) + H2O <-> (S)-malate(2-) in the cytosol. fumarase (EC 4.2.1.2), encoded by EGCKKBID_00521 or EGCKKBID_03187 or EGCKKBID_00520.
- (S)-malate(2-) + NAD(1-) <-> hydron + NADH(2-) + oxaloacetate(2-) in the cytosol. malate dehydrogenase (EC 1.1.1.299, 1.1.1.37), encoded by EGCKKBID_02235.
- acetyl-CoA(4-) + H2O + oxaloacetate(2-) -> citrate(3-) + coenzyme A(4-) + hydron in the cytosol. citrate synthase (EC 2.3.3.1, 2.3.3.16, 2.3.3.3), encoded by EGCKKBID_04242.
- citrate(3-) -> acetate + oxaloacetate(2-) in the cytosol. Citrate lyase (EC 4.1.3.6), encoded by EGCKKBID_04137 and (EGCKKBID_04140 and EGCKKBID_04139 and EGCKKBID_04138).
- citrate(3-) <-> cis-aconitate(3-) + H2O in the cytosol. aconitase (half-reaction A, Citrate hydro-lyase), encoded by EGCKKBID_03663 or EGCKKBID_00306.
- cis-aconitate(3-) + H2O <-> isocitrate(3-) in the cytosol. aconitase (half-reaction B, Isocitrate hydro-lyase) (EC 4.2.1.3), encoded by EGCKKBID_03663 or EGCKKBID_00306.
- isocitrate(3-) + NADP(3-) <-> 2-oxoglutarate(2-) + CO2 + NADPH(4-) in the cytosol. isocitrate dehydrogenase (NADP) (EC 1.1.1.42), encoded by EGCKKBID_04720.
- 2-oxoglutarate(2-) + coenzyme A(4-) + NAD(1-) -> CO2 + NADH(2-) + succinyl-CoA(5-) in the cytosol. 2-Oxogluterate dehydrogenase (EC 1.2.1.52, 1.2.4.2, 1.8.1.4), encoded by EGCKKBID_04249 and EGCKKBID_03661 and EGCKKBID_04248.
- (S)-malate(2-) + menaquinone-8 -> menaquinol-8 + oxaloacetate(2-) in the cytosol. Malate dehydrogenase (menaquinone 8 as acceptor), encoded by EGCKKBID_01209.
- fumarate(2-) + menaquinol-8 -> menaquinone-8 + succinate(2-) in the cytosol. fumarate reductase, encoded by EGCKKBID_03228 and EGCKKBID_03227 and EGCKKBID_03229 and EGCKKBID_03230.
- (S)-malate(2-) + ubiquinone-8 -> oxaloacetate(2-) + ubiquinol-8 in the cytosol. Malate dehydrogenase (ubiquinone 8 as acceptor), encoded by EGCKKBID_01209.
- (S)-malate(2-) + dioxygen -> hydrogen peroxide + oxaloacetate(2-) in the cytosol. malate oxidase (EC 1.1.5.4), no gene assigned.